EMBL GEMs Oceanobacillus jeddahense S5: Purine metabolism
Organism: Oceanobacillus jeddahense S5
3 reactions and 3 genes.
The model file names no subsystems; reactions are grouped by the subsystem or pathway that their identifiers have in BiGG, VMH, KEGG or MetaCyc, so a group may be only a fragment of its pathway.

- Allantoin [extracellular space] + H+ [extracellular space] ⇌ Allantoin [cytosol] + H+ [cytosol]. Allantoin transport in via proton symport, encoded by WP_040978455.1.
- Guanosine + H2O → Guanine + D-Ribose in the cytosol. Gnnuc (EC 3.2.2.8), encoded by WP_040978023.1.
- ATP + IDP → ADP + ITP in the cytosol. Nucleoside diphosphate kinase  ATPIDP (EC 2.7.4.6), encoded by WP_040981400.1.